Transport reactions in Homo sapiens (part 5 of 22)
Subsystem of blankName (saracardoso/Metabolic_Models), a genome-scale metabolic model of Homo sapiens. It holds 4034 reactions and 586 genes.

600. Fatty Acid Intracellular Transport (MAR00077), EC 2.3.1.21
   arachidonyl-CoA [cytosol] → arachidonyl-CoA [peroxisome]
   MetaNetX MNXR95917 Closed in the default model.

601. MAR06733
   dopamine [extracellular] + 2 Na+ [extracellular] → dopamine [cytosol] + 2 Na+ [cytosol]
   Genes: SLC6A2 or SLC6A3 Closed in the default model.

602. MAR09614
   dopamine [extracellular] + Na+ [extracellular] → dopamine [cytosol] + Na+ [cytosol]
   Genes: SLC6A3 Closed in the default model.

603. Dopa Transport by Ent4 (MAR09878)
   dopamine [extracellular] + H+ [extracellular] → dopamine [cytosol] + H+ [cytosol]
   Genes: SLC29A4 Closed in the default model.

604. MAR04862
   Pi [mitochondria] + succinate [cytosol] → Pi [cytosol] + succinate [mitochondria]
   Genes: SLC25A10
   Evidence: PMID 14598172, 10585886, 4424886, 4441366, 5099217, 8329439
   MetaNetX MNXR104626

605. MAR06987
   succinate [cytosol] ⇌ succinate [peroxisome]

606. Transport by Oat1/Oat3 into Extracellular Space (MAR11811)
   AKG [cytosol] + 5-hydroxytryptophol [extracellular] ⇌ 5-hydroxytryptophol [cytosol] + AKG [extracellular]
   Genes: SLC22A8 or SLC22A6
   Evidence: PMID 14737013

607. Transport of L-2-Aminoadipate (MAR09832)
   L-2-aminoadipate [extracellular] ⇌ L-2-aminoadipate [cytosol]

608. Folate Transport by OATP (MAR09885)
   folate [extracellular] + HCO3- [cytosol] → folate [cytosol] + HCO3- [extracellular]
   Genes: SLCO1A2 or SLCO1B1 Closed in the default model.

609. MAR07685
   hydroxide [extracellular] + THF [cytosol] ⇌ hydroxide [cytosol] + THF [extracellular]
   Genes: SLC19A1
   Evidence: PMID 9602167
   MetaNetX MNXR104811

610. MAR07686
   hydroxide [cytosol] + thiamin-P [extracellular] ⇌ hydroxide [extracellular] + thiamin-P [cytosol]
   Genes: SLC19A1
   Evidence: PMID 9602167
   MetaNetX MNXR104822

611. MAR07687
   3 hydroxide [extracellular] + thiamin-PPP [cytosol] → 3 hydroxide [cytosol] + thiamin-PPP [extracellular]
   Genes: SLC19A1
   Evidence: PMID 9602167
   MetaNetX MNXR104826

612. MAR08745
   hydroxide [cytosol] + thiamin-P [mitochondria] → hydroxide [mitochondria] + thiamin-P [cytosol]
   MetaNetX MNXR104822 Closed in the default model.

613. Thiamine Monophosphate Transport in via Anion Antiport (MAR01782)
   H2O [cytosol] + thiamin-P [extracellular] ⇌ H2O [extracellular] + thiamin-P [cytosol]
   Genes: SLC19A1
   Evidence: PMID 10542220, 14770311
   MetaNetX MNXR104822

614. Thiamine Monophosphate Transport, Mitochondrial (MAR01788)
   H2O [mitochondria] + thiamin-P [cytosol] ⇌ H2O [cytosol] + thiamin-P [mitochondria]
   Evidence: PMID 12014993, 9755848
   MetaNetX MNXR104822

615. Hydroxyprogesterone Transport, Antiport (MAR11647)
   20alpha-hydroxy-4-pregnen-3-one [extracellular] + hydroxide [cytosol] ⇌ 20alpha-hydroxy-4-pregnen-3-one [cytosol] + hydroxide [extracellular]
   Genes: SLC19A1
   Evidence: PMID 17687501

616. MAR07977
   20alpha-hydroxy-4-pregnen-3-one [cytosol] → 20alpha-hydroxy-4-pregnen-3-one [extracellular]
   MetaNetX MNXR95899 Closed in the default model.

617. Hydroxyprogesterone Transport, Active (MAR11573)
   20alpha-hydroxy-4-pregnen-3-one [extracellular] + ATP [cytosol] + H2O [cytosol] + Na+ [extracellular] → 20alpha-hydroxy-4-pregnen-3-one [cytosol] + ADP [cytosol] + H+ [cytosol] + Na+ [cytosol] + Pi [cytosol]
   Evidence: PMID 14980004 Closed in the default model.

618. Transport of Trans-4-Coumarate, Extracellular (MAR11756)
   4-coumarate [cytosol] + hydroxide [extracellular] ⇌ hydroxide [cytosol] + 4-coumarate [extracellular]
   Genes: SLC22A11
   Evidence: PMID 21538853, 17229912

619. Transport by Rfc into Extracellular Space (MAR11805)
   hydroxide [cytosol] + 5,10-methylene-THF [extracellular] ⇌ 5,10-methylene-THF [cytosol] + hydroxide [extracellular]
   Genes: SLC19A1
   Evidence: PMID 12852262

620. MAR03950
   5,10-methylene-THF [cytosol] → 5,10-methylene-THF [mitochondria]
   MetaNetX MNXR101630 Closed in the default model.

621. Transport by ABCa11 into Extracellular Space (MAR11809)
   5,10-methylene-THF [cytosol] + ATP [cytosol] + H2O [cytosol] → ADP [cytosol] + H+ [cytosol] + Pi [cytosol] + 5,10-methylene-THF [extracellular]
   Genes: ABCB4 or ABCC2 or ABCC1 or ABCC5 or ABCG2 or ABCC11 or ABCC4
   Evidence: PMID 21568705 Closed in the default model.

622. Transport by Pcet into Extracellular Space (MAR11787)
   H+ [extracellular] + 5,10-methylene-THF [extracellular] → 5,10-methylene-THF [cytosol] + H+ [cytosol]
   Genes: SLC46A1
   Evidence: PMID 24653705, 23609145 Closed in the default model.

623. Transport by Folr into Extracellular Space (MAR11800), EC 3.6.3.44
   5,10-methylene-THF [extracellular] → 5,10-methylene-THF [cytosol]
   Genes: FOLR1 or FOLR3 or FOLR2
   Evidence: PMID 21568705 Closed in the default model.

624. Tetrahydrofolate Transport via Anion Antiport (MAR01780)
   H2O [cytosol] + THF [extracellular] ⇌ H2O [extracellular] + THF [cytosol]
   Genes: SLC19A1
   Evidence: PMID 11375437, 14770311
   MetaNetX MNXR104811

625. MAR03952
   THF [cytosol] → THF [mitochondria]
   MetaNetX MNXR104812 Closed in the default model.

626. MAR08134
   THF [cytosol] ⇌ THF [lysosome]
   MetaNetX MNXR104812

627. MAR06524
   chloride [extracellular] + Na+ [extracellular] → chloride [cytosol] + Na+ [cytosol]
   Genes: SLC12A3 Closed in the default model.

628. MAR06525
   chloride [extracellular] + HCO3- [cytosol] → chloride [cytosol] + HCO3- [extracellular]
   Genes: SLC4A1 or CELSR3 or SLC26A4 or SLC26A3 or SLC4A9 or SLC4A3 or SLC4A2 Closed in the default model.

629. MAR06526
   2 chloride [extracellular] + Na+ [extracellular] + NH4+ [extracellular] → 2 chloride [cytosol] + Na+ [cytosol] + NH4+ [cytosol]
   Genes: SLC12A2 or SLC12A1

630. MAR06527
   chloride [extracellular] + NH4+ [extracellular] → chloride [cytosol] + NH4+ [cytosol]
   Genes: SLC12A7 or SLC12A4 or SLC12A6

631. MAR06532
   2 chloride [extracellular] + HCO3- [cytosol] → 2 chloride [cytosol] + HCO3- [extracellular]
   Genes: SLC4A8 or SLC4A10 or SLC26A6 Closed in the default model.

632. MAR06534
   chloride [extracellular] + 2 HCO3- [cytosol] → chloride [cytosol] + 2 HCO3- [extracellular]
   Genes: SLC26A8 or SLC26A7 or SLC26A2 or SLC26A9 Closed in the default model.

633. MAR08671
   chloride [extracellular] + 2 iodide [cytosol] → chloride [cytosol] + 2 iodide [extracellular]
   Genes: SLC26A4
   MetaNetX MNXR96768

634. MAR06989
   iodide [extracellular] + Na+ [extracellular] → iodide [cytosol] + Na+ [cytosol]
   Genes: SLC5A5 Closed in the default model.

635. MAR07739
   iodide [cytosol] → iodide [extracellular]
   Genes: SLC5A8
   MetaNetX MNXR100897 Closed in the default model.

636. MAR08924
   iodide [extracellular] + 2 Na+ [extracellular] → iodide [cytosol] + 2 Na+ [cytosol]
   Genes: SLC5A5
   MetaNetX MNXR101906 Closed in the default model.

637. MAR06990
   iodide [cytosol] ⇌ iodide [endoplasmic reticulum]

638. MAR09591
   alanine [extracellular] + chloride [extracellular] + 2 Na+ [extracellular] → alanine [cytosol] + chloride [cytosol] + 2 Na+ [cytosol]
   Genes: SLC6A9 or SLC6A14 Closed in the default model.

639. MAR05458
   alanine [cytosol] + glycine [extracellular] → alanine [extracellular] + glycine [cytosol]
   Genes: SLC7A5 or SLC7A10 or SLC3A2
   Evidence: PMID 14770309, 14770310
   MetaNetX MNXR95691 Closed in the default model.

640. MAR05077
   alanine [extracellular] → alanine [cytosol]
   Genes: (SLC7A8 and SLC3A2) or SLC7A2 or SLC7A5 or SLC36A1 or SLC7A10 or SLC7A1 or SLC43A1 or SLC7A7 or SLC7A3 or SLC43A2
   Evidence: PMID 12930836, 16288981, 911815, 10049700, 10574970, 11389679, 11557028, 11564694, 12824232, 14574404
   MetaNetX MNXR95704 Closed in the default model.

641. MAR05473
   alanine [cytosol] + glutamine [extracellular] → alanine [extracellular] + glutamine [cytosol]
   Genes: SLC7A5 or SLC7A10 or SLC3A2
   Evidence: PMID 14770309, 14770310
   MetaNetX MNXR95689 Closed in the default model.

642. MAR05305
   alanine [extracellular] + Na+ [extracellular] → alanine [cytosol] + Na+ [cytosol]
   Genes: SLC7A2 or SLC6A15 or SLC1A5 or SLC38A1 or SLC1A4 or SLC38A2 or SLC38A4 or SLC7A1 or SLC7A3 or SLC6A19 or SLC6A14
   Evidence: PMID 12845534, 10823827, 11452978, 15632147
   MetaNetX MNXR95692 Closed in the default model.

643. MAR05474
   alanine [cytosol] + serine [extracellular] ⇌ alanine [extracellular] + serine [cytosol]
   Genes: SLC7A5
   Evidence: PMID 14770309, 14770310
   MetaNetX MNXR105516

644. MAR05307
   alanine [extracellular] + H+ [cytosol] + 2 Na+ [extracellular] → alanine [cytosol] + H+ [extracellular] + 2 Na+ [cytosol]
   Genes: SLC38A5 or SLC38A3
   MetaNetX MNXR95705 Closed in the default model.

645. MAR05475
   alanine [cytosol] + methionine [extracellular] ⇌ alanine [extracellular] + methionine [cytosol]
   Genes: SLC7A5
   Evidence: PMID 14770309, 14770310
   MetaNetX MNXR105517

646. MAR05476
   alanine [cytosol] + tryptophan [extracellular] ⇌ alanine [extracellular] + tryptophan [cytosol]
   Genes: SLC7A5
   Evidence: PMID 14770309, 14770310
   MetaNetX MNXR105518

647. MAR05477
   alanine [cytosol] + phenylalanine [extracellular] ⇌ alanine [extracellular] + phenylalanine [cytosol]
   Genes: SLC7A5
   Evidence: PMID 14770309, 14770310
   MetaNetX MNXR105519

648. MAR05478
   alanine [cytosol] + tyrosine [extracellular] ⇌ alanine [extracellular] + tyrosine [cytosol]
   Genes: SLC7A5
   Evidence: PMID 14770309, 14770310
   MetaNetX MNXR105520

649. MAR05479
   alanine [cytosol] + cysteine [extracellular] ⇌ alanine [extracellular] + cysteine [cytosol]
   Genes: SLC7A5
   Evidence: PMID 14770309, 14770310
   MetaNetX MNXR105521

650. MAR05480
   alanine [cytosol] + leucine [extracellular] ⇌ alanine [extracellular] + leucine [cytosol]
   Genes: SLC7A5
   Evidence: PMID 14770309, 14770310
   MetaNetX MNXR105522

651. MAR05481
   alanine [cytosol] + proline [extracellular] ⇌ alanine [extracellular] + proline [cytosol]
   Genes: SLC7A5
   Evidence: PMID 14770309, 14770310
   MetaNetX MNXR105523

652. MAR05482
   alanine [cytosol] + asparagine [extracellular] ⇌ alanine [extracellular] + asparagine [cytosol]
   Genes: SLC7A5
   Evidence: PMID 14770309, 14770310
   MetaNetX MNXR105524

653. MAR05483
   alanine [cytosol] + valine [extracellular] ⇌ alanine [extracellular] + valine [cytosol]
   Genes: SLC7A5
   Evidence: PMID 14770309, 14770310
   MetaNetX MNXR105525

654. MAR05484
   alanine [cytosol] + threonine [extracellular] ⇌ alanine [extracellular] + threonine [cytosol]
   Genes: SLC7A5
   Evidence: PMID 14770309, 14770310
   MetaNetX MNXR105526

655. MAR05485
   alanine [cytosol] + homoserine [extracellular] ⇌ alanine [extracellular] + homoserine [cytosol]
   Genes: SLC7A5
   Evidence: PMID 14770309, 14770310
   MetaNetX MNXR105527

656. MAR05486
   alanine [cytosol] + isoleucine [extracellular] ⇌ alanine [extracellular] + isoleucine [cytosol]
   Genes: SLC7A5
   Evidence: PMID 14770309, 14770310
   MetaNetX MNXR105528

657. MAR05602
   alanine [extracellular] + glycine [cytosol] + Na+ [extracellular] → alanine [cytosol] + glycine [extracellular] + Na+ [cytosol]
   Genes: SLC7A6 or SLC7A5
   Evidence: PMID 14770309, 14770310
   MetaNetX MNXR105629

658. MAR05587
   alanine [cytosol] + glycine [extracellular] + Na+ [extracellular] → alanine [extracellular] + glycine [cytosol] + Na+ [cytosol]
   Genes: SLC7A6 or SLC7A5
   Evidence: PMID 14770309, 14770310
   MetaNetX MNXR105614

659. MAR05603
   alanine [extracellular] + glutamine [cytosol] + Na+ [extracellular] → alanine [cytosol] + glutamine [extracellular] + Na+ [cytosol]
   Genes: SLC7A6 or SLC1A5
   Evidence: PMID 14770309, 14770310
   MetaNetX MNXR95688

660. MAR05618
   alanine [cytosol] + glutamine [extracellular] + Na+ [extracellular] → alanine [extracellular] + glutamine [cytosol] + Na+ [cytosol]
   Genes: SLC7A6 or SLC1A5
   Evidence: PMID 14770309, 14770310
   MetaNetX MNXR100246

661. MAR05604
   alanine [extracellular] + Na+ [extracellular] + serine [cytosol] → alanine [cytosol] + Na+ [cytosol] + serine [extracellular]
   Genes: SLC7A6 or SLC1A5 or SLC1A4
   Evidence: PMID 14770309, 14770310
   MetaNetX MNXR95694

662. MAR05633
   alanine [cytosol] + Na+ [extracellular] + serine [extracellular] → alanine [extracellular] + Na+ [cytosol] + serine [cytosol]
   Genes: SLC7A6 or SLC1A5 or SLC1A4
   Evidence: PMID 14770309, 14770310
   MetaNetX MNXR104330

663. MAR05605
   alanine [extracellular] + methionine [cytosol] + Na+ [extracellular] → alanine [cytosol] + methionine [extracellular] + Na+ [cytosol]
   Genes: SLC7A6 or SLC7A5
   Evidence: PMID 14770309, 14770310
   MetaNetX MNXR105630

664. MAR05648
   alanine [cytosol] + methionine [extracellular] + Na+ [extracellular] → alanine [extracellular] + methionine [cytosol] + Na+ [cytosol]
   Genes: SLC7A6 or SLC7A5
   Evidence: PMID 14770309, 14770310
   MetaNetX MNXR105660

665. MAR05606
   alanine [extracellular] + Na+ [extracellular] + tryptophan [cytosol] → alanine [cytosol] + Na+ [cytosol] + tryptophan [extracellular]
   Genes: SLC7A6 or SLC7A5
   Evidence: PMID 14770309, 14770310
   MetaNetX MNXR105631

666. MAR05663
   alanine [cytosol] + Na+ [extracellular] + tryptophan [extracellular] → alanine [extracellular] + Na+ [cytosol] + tryptophan [cytosol]
   Genes: SLC7A6 or SLC7A5
   Evidence: PMID 14770309, 14770310
   MetaNetX MNXR105675

667. MAR05607
   alanine [extracellular] + Na+ [extracellular] + phenylalanine [cytosol] → alanine [cytosol] + Na+ [cytosol] + phenylalanine [extracellular]
   Genes: SLC7A6 or SLC7A5
   Evidence: PMID 14770309, 14770310
   MetaNetX MNXR105632

668. MAR05678
   alanine [cytosol] + Na+ [extracellular] + phenylalanine [extracellular] → alanine [extracellular] + Na+ [cytosol] + phenylalanine [cytosol]
   Genes: SLC7A6
   Evidence: PMID 14770309, 14770310
   MetaNetX MNXR105690

669. MAR05608
   alanine [extracellular] + Na+ [extracellular] + tyrosine [cytosol] → alanine [cytosol] + Na+ [cytosol] + tyrosine [extracellular]
   Genes: SLC7A6 or SLC7A5
   Evidence: PMID 14770309, 14770310
   MetaNetX MNXR105633

670. MAR05693
   alanine [cytosol] + Na+ [extracellular] + tyrosine [extracellular] → alanine [extracellular] + Na+ [cytosol] + tyrosine [cytosol]
   Genes: SLC7A6
   Evidence: PMID 14770309, 14770310
   MetaNetX MNXR105705

671. MAR05609
   alanine [extracellular] + cysteine [cytosol] + Na+ [extracellular] → alanine [cytosol] + cysteine [extracellular] + Na+ [cytosol]
   Genes: SLC7A6 or SLC1A5 or SLC1A4
   Evidence: PMID 14770309, 14770310
   MetaNetX MNXR95683

672. MAR05708
   alanine [cytosol] + cysteine [extracellular] + Na+ [extracellular] → alanine [extracellular] + cysteine [cytosol] + Na+ [cytosol]
   Genes: SLC7A6 or SLC1A5 or SLC1A4
   Evidence: PMID 14770309, 14770310
   MetaNetX MNXR96987

673. MAR05610
   alanine [extracellular] + leucine [cytosol] + Na+ [extracellular] → alanine [cytosol] + leucine [extracellular] + Na+ [cytosol]
   Genes: SLC7A6 or SLC7A5
   Evidence: PMID 14770309, 14770310
   MetaNetX MNXR105634

674. MAR05723
   alanine [cytosol] + leucine [extracellular] + Na+ [extracellular] → alanine [extracellular] + leucine [cytosol] + Na+ [cytosol]
   Genes: SLC7A6
   Evidence: PMID 14770309, 14770310
   MetaNetX MNXR105730

675. MAR05611
   alanine [extracellular] + Na+ [extracellular] + proline [cytosol] → alanine [cytosol] + Na+ [cytosol] + proline [extracellular]
   Genes: SLC7A6 or SLC7A5
   Evidence: PMID 14770309, 14770310
   MetaNetX MNXR105635

676. MAR05738
   alanine [cytosol] + Na+ [extracellular] + proline [extracellular] → alanine [extracellular] + Na+ [cytosol] + proline [cytosol]
   Genes: SLC7A6
   Evidence: PMID 14770309, 14770310
   MetaNetX MNXR105745

677. MAR05612
   alanine [extracellular] + asparagine [cytosol] + Na+ [extracellular] → alanine [cytosol] + asparagine [extracellular] + Na+ [cytosol]
   Genes: SLC7A6 or SLC1A5
   Evidence: PMID 14770309, 14770310
   MetaNetX MNXR95680

678. MAR05753
   alanine [cytosol] + asparagine [extracellular] + Na+ [extracellular] → alanine [extracellular] + asparagine [cytosol] + Na+ [cytosol]
   Genes: SLC7A6 or SLC1A5
   Evidence: PMID 14770309, 14770310
   MetaNetX MNXR96052

679. MAR05613
   alanine [extracellular] + Na+ [extracellular] + valine [cytosol] → alanine [cytosol] + Na+ [cytosol] + valine [extracellular]
   Genes: SLC7A6 or SLC7A5
   Evidence: PMID 14770309, 14770310
   MetaNetX MNXR105636

680. MAR05768
   alanine [cytosol] + Na+ [extracellular] + valine [extracellular] → alanine [extracellular] + Na+ [cytosol] + valine [cytosol]
   Genes: SLC7A6
   Evidence: PMID 14770309, 14770310
   MetaNetX MNXR105770

681. MAR05614
   alanine [extracellular] + Na+ [extracellular] + threonine [cytosol] → alanine [cytosol] + Na+ [cytosol] + threonine [extracellular]
   Genes: SLC7A6 or SLC1A5 or SLC1A4
   Evidence: PMID 14770309, 14770310
   MetaNetX MNXR95700

682. MAR05783
   alanine [cytosol] + Na+ [extracellular] + threonine [extracellular] → alanine [extracellular] + Na+ [cytosol] + threonine [cytosol]
   Genes: SLC7A6 or SLC1A5 or SLC1A4
   Evidence: PMID 14770309, 14770310
   MetaNetX MNXR104835

683. MAR05615
   alanine [extracellular] + homoserine [cytosol] + Na+ [extracellular] → alanine [cytosol] + homoserine [extracellular] + Na+ [cytosol]
   Genes: SLC7A6 or SLC7A5
   Evidence: PMID 14770309, 14770310
   MetaNetX MNXR105637

684. MAR05798
   alanine [cytosol] + homoserine [extracellular] + Na+ [extracellular] → alanine [extracellular] + homoserine [cytosol] + Na+ [cytosol]
   Genes: SLC7A6
   Evidence: PMID 14770309, 14770310
   MetaNetX MNXR105795

685. MAR05616
   alanine [extracellular] + isoleucine [cytosol] + Na+ [extracellular] → alanine [cytosol] + isoleucine [extracellular] + Na+ [cytosol]
   Genes: SLC7A6 or SLC7A5
   Evidence: PMID 14770309, 14770310
   MetaNetX MNXR105638

686. MAR05813
   alanine [cytosol] + isoleucine [extracellular] + Na+ [extracellular] → alanine [extracellular] + isoleucine [cytosol] + Na+ [cytosol]
   Genes: SLC7A6
   Evidence: PMID 14770309, 14770310
   MetaNetX MNXR105810

687. MAR05832
   alanine [extracellular] + lysine [cytosol] + Na+ [extracellular] → alanine [cytosol] + lysine [extracellular] + Na+ [cytosol]
   Genes: SLC7A6
   Evidence: PMID 14770309, 14770310
   MetaNetX MNXR105829

688. MAR05908
   alanine [cytosol] + lysine [extracellular] → alanine [extracellular] + lysine [cytosol]
   Genes: SLC7A9 and SLC7A6 and SLC3A1
   Evidence: PMID 14770309, 14770310
   MetaNetX MNXR105904 Closed in the default model.

689. MAR05833
   alanine [extracellular] + arginine [cytosol] + Na+ [extracellular] → alanine [cytosol] + arginine [extracellular] + Na+ [cytosol]
   Genes: SLC7A6
   Evidence: PMID 14770309, 14770310
   MetaNetX MNXR105830

690. MAR05924
   alanine [cytosol] + arginine [extracellular] → alanine [extracellular] + arginine [cytosol]
   Genes: SLC7A9 and SLC7A6 and SLC3A1
   Evidence: PMID 14770309, 14770310
   MetaNetX MNXR105920 Closed in the default model.

691. MAR05834
   alanine [extracellular] + Na+ [extracellular] + ornithine [cytosol] → alanine [cytosol] + Na+ [cytosol] + ornithine [extracellular]
   Genes: SLC7A6
   Evidence: PMID 14770309, 14770310
   MetaNetX MNXR105831

692. MAR05940
   alanine [cytosol] + ornithine [extracellular] → alanine [extracellular] + ornithine [cytosol]
   Genes: SLC7A9 and SLC7A6 and SLC3A1
   Evidence: PMID 14770309, 14770310 Closed in the default model.

693. MAR05835
   alanine [extracellular] + histidine [cytosol] + Na+ [extracellular] → alanine [cytosol] + histidine [extracellular] + Na+ [cytosol]
   Genes: SLC7A6
   Evidence: PMID 14770309, 14770310
   MetaNetX MNXR105832

694. MAR05956
   alanine [cytosol] + histidine [extracellular] → alanine [extracellular] + histidine [cytosol]
   Genes: SLC7A9 and SLC7A6 and SLC3A1
   Evidence: PMID 14770309, 14770310
   MetaNetX MNXR105950 Closed in the default model.

695. MAR05836
   alanine [extracellular] + citrulline [cytosol] + Na+ [extracellular] → alanine [cytosol] + citrulline [extracellular] + Na+ [cytosol]
   Genes: SLC7A6
   Evidence: PMID 14770309, 14770310
   MetaNetX MNXR105833

696. MAR05972
   alanine [cytosol] + citrulline [extracellular] → alanine [extracellular] + citrulline [cytosol]
   Genes: SLC7A9 and SLC7A6 and SLC3A1
   Evidence: PMID 14770309, 14770310
   MetaNetX MNXR105966 Closed in the default model.

697. MAR06372
   alanine [extracellular] + H+ [extracellular] → alanine [cytosol] + H+ [cytosol]
   Genes: SLC36A1 or SLC36A4 or SLC36A3 or SLC36A2
   Evidence: PMID 12748860
   MetaNetX MNXR95704

698. MAR05113
   alanine [cytosol] → alanine [mitochondria]
   Genes: SFXN1
   Evidence: PMID 30442778
   MetaNetX MNXR95706

699. MAR04790
   alanine [cytosol] → alanine [peroxisome] Closed in the default model.

700. L-Alanine Reversible Transport via Proton Symport, Lysosomal (MAR00066)
   alanine [lysosome] + H+ [lysosome] ⇌ alanine [cytosol] + H+ [cytosol]
   Genes: SLC36A1
   Evidence: PMID 11390972, 11959859
   MetaNetX MNXR95704

701. Transport of L-Cystine in Exchange of L-Alanine by B0, +At Transporter (MAR06891)
   alanine [cytosol] + cystine [extracellular] → alanine [extracellular] + cystine [cytosol]
   Genes: SLC7A9 and SLC3A1
   Evidence: PMID 10958334, 19184091, 18195088, 11546643
   MetaNetX MNXR97011 Closed in the default model.

702. MAR09605
   alanine [extracellular] + H+ [cytosol] + Na+ [extracellular] → alanine [cytosol] + H+ [extracellular] + Na+ [cytosol]
   Genes: SLC38A5

703. Transport of Alanine by Y+Lat1 Or Y+Lat2 with Symporter of H (MAR06863)
   alanine [extracellular] + arginine [cytosol] + H+ [extracellular] → alanine [cytosol] + arginine [extracellular] + H+ [cytosol]
   Genes: (SLC7A6 and SLC3A2) or (SLC7A7 and SLC3A2)
   Evidence: PMID 11546643, 18195088
   MetaNetX MNXR95707

704. MAR05068
   arginine [extracellular] → arginine [cytosol]
   Genes: SLC7A2 or SLC38A4 or SLC7A1 or SLC7A3
   Evidence: PMID 17466261, 7718542, 10049700, 10072483, 10391915, 10574970, 11004451, 11311135, 11389679, 11557028, 11564694, 11742812, 11827462, 12117417, 12824232, 14574404, 14770310, 7690540, 9751058, 9759917, 12883891, 16288981, 1904693, 4424190, 6432599, 9868191, 15465786, 16082501
   MetaNetX MNXR95951 Closed in the default model.

705. MAR05578
   arginine [cytosol] + lysine [extracellular] ⇌ arginine [extracellular] + lysine [cytosol]
   Genes: SLC7A6 or SLC7A5 or SLC3A2
   Evidence: PMID 14770309, 14770310
   MetaNetX MNXR95944

706. MAR05582
   arginine [cytosol] + ornithine [extracellular] ⇌ arginine [extracellular] + ornithine [cytosol]
   Genes: SLC7A6 or SLC7A5
   Evidence: PMID 14770309, 14770310
   MetaNetX MNXR95946

707. MAR05583
   arginine [cytosol] + histidine [extracellular] ⇌ arginine [extracellular] + histidine [cytosol]
   Genes: SLC7A6 or SLC7A5
   Evidence: PMID 14770309, 14770310
   MetaNetX MNXR105610

708. MAR05584
   arginine [cytosol] + citrulline [extracellular] ⇌ arginine [extracellular] + citrulline [cytosol]
   Genes: SLC7A6 or SLC7A5
   Evidence: PMID 14770309, 14770310
   MetaNetX MNXR105611

709. MAR05923
   arginine [extracellular] + glycine [cytosol] → arginine [cytosol] + glycine [extracellular]
   Genes: SLC7A9 and SLC7A6 and SLC3A1
   Evidence: PMID 14770309, 14770310
   MetaNetX MNXR105919 Closed in the default model.

710. MAR05828
   arginine [cytosol] + glycine [extracellular] + Na+ [extracellular] → arginine [extracellular] + glycine [cytosol] + Na+ [cytosol]
   Genes: SLC7A6
   Evidence: PMID 14770309, 14770310
   MetaNetX MNXR105825

711. MAR05925
   arginine [extracellular] + glutamine [cytosol] → arginine [cytosol] + glutamine [extracellular]
   Genes: SLC7A9 and SLC7A6 and SLC3A1
   Evidence: PMID 14770309, 14770310
   MetaNetX MNXR105921 Closed in the default model.

712. MAR05838
   arginine [cytosol] + glutamine [extracellular] + Na+ [extracellular] → arginine [extracellular] + glutamine [cytosol] + Na+ [cytosol]
   Genes: SLC7A6
   Evidence: PMID 14770309, 14770310
   MetaNetX MNXR105835

713. MAR05926
   arginine [extracellular] + serine [cytosol] → arginine [cytosol] + serine [extracellular]
   Genes: SLC7A9 and SLC7A6 and SLC3A1
   Evidence: PMID 14770309, 14770310
   MetaNetX MNXR105922 Closed in the default model.

714. MAR05843
   arginine [cytosol] + Na+ [extracellular] + serine [extracellular] → arginine [extracellular] + Na+ [cytosol] + serine [cytosol]
   Genes: SLC7A6
   Evidence: PMID 14770309, 14770310
   MetaNetX MNXR105839

715. MAR05927
   arginine [extracellular] + methionine [cytosol] → arginine [cytosol] + methionine [extracellular]
   Genes: SLC7A9 and SLC7A6 and SLC3A1
   Evidence: PMID 14770309, 14770310
   MetaNetX MNXR105923 Closed in the default model.

716. MAR05848
   arginine [cytosol] + methionine [extracellular] + Na+ [extracellular] → arginine [extracellular] + methionine [cytosol] + Na+ [cytosol]
   Genes: SLC7A6
   Evidence: PMID 14770309, 14770310
   MetaNetX MNXR105844

717. MAR05928
   arginine [extracellular] + tryptophan [cytosol] → arginine [cytosol] + tryptophan [extracellular]
   Genes: SLC7A9 and SLC7A6 and SLC3A1
   Evidence: PMID 14770309, 14770310
   MetaNetX MNXR105924 Closed in the default model.

718. MAR05853
   arginine [cytosol] + Na+ [extracellular] + tryptophan [extracellular] → arginine [extracellular] + Na+ [cytosol] + tryptophan [cytosol]
   Genes: SLC7A6
   Evidence: PMID 14770309, 14770310
   MetaNetX MNXR105849

719. MAR05929
   arginine [extracellular] + phenylalanine [cytosol] → arginine [cytosol] + phenylalanine [extracellular]
   Genes: SLC7A9 and SLC7A6 and SLC3A1
   Evidence: PMID 14770309, 14770310
   MetaNetX MNXR105925 Closed in the default model.

720. MAR05858
   arginine [cytosol] + Na+ [extracellular] + phenylalanine [extracellular] → arginine [extracellular] + Na+ [cytosol] + phenylalanine [cytosol]
   Genes: SLC7A6
   Evidence: PMID 14770309, 14770310
   MetaNetX MNXR105854

721. MAR05930
   arginine [extracellular] + tyrosine [cytosol] → arginine [cytosol] + tyrosine [extracellular]
   Genes: SLC7A9 and SLC7A6 and SLC3A1
   Evidence: PMID 14770309, 14770310
   MetaNetX MNXR105926 Closed in the default model.

722. MAR05863
   arginine [cytosol] + Na+ [extracellular] + tyrosine [extracellular] → arginine [extracellular] + Na+ [cytosol] + tyrosine [cytosol]
   Genes: SLC7A6
   Evidence: PMID 14770309, 14770310
   MetaNetX MNXR105859

723. MAR05931
   arginine [extracellular] + cysteine [cytosol] → arginine [cytosol] + cysteine [extracellular]
   Genes: SLC7A9 and SLC7A6 and SLC3A1
   Evidence: PMID 14770309, 14770310
   MetaNetX MNXR105927 Closed in the default model.

724. MAR05868
   arginine [cytosol] + cysteine [extracellular] + Na+ [extracellular] → arginine [extracellular] + cysteine [cytosol] + Na+ [cytosol]
   Genes: SLC7A6
   Evidence: PMID 14770309, 14770310
   MetaNetX MNXR105864

725. MAR05932
   arginine [extracellular] + leucine [cytosol] → arginine [cytosol] + leucine [extracellular]
   Genes: SLC7A9 and SLC7A6 and SLC3A1
   Evidence: PMID 14770309, 14770310
   MetaNetX MNXR105928 Closed in the default model.

726. MAR05873
   arginine [cytosol] + leucine [extracellular] + Na+ [extracellular] → arginine [extracellular] + leucine [cytosol] + Na+ [cytosol]
   Genes: SLC7A6 or SLC7A7 or SLC3A2
   Evidence: PMID 14770309, 14770310
   MetaNetX MNXR105869

727. MAR05933
   arginine [extracellular] + proline [cytosol] → arginine [cytosol] + proline [extracellular]
   Genes: SLC7A9 and SLC7A6 and SLC3A1
   Evidence: PMID 14770309, 14770310
   MetaNetX MNXR105929 Closed in the default model.

728. MAR05878
   arginine [cytosol] + Na+ [extracellular] + proline [extracellular] → arginine [extracellular] + Na+ [cytosol] + proline [cytosol]
   Genes: SLC7A6
   Evidence: PMID 14770309, 14770310
   MetaNetX MNXR105874

729. MAR05934
   arginine [extracellular] + asparagine [cytosol] → arginine [cytosol] + asparagine [extracellular]
   Genes: SLC7A9 and SLC7A6 and SLC3A1
   Evidence: PMID 14770309, 14770310
   MetaNetX MNXR105930 Closed in the default model.

730. MAR05883
   arginine [cytosol] + asparagine [extracellular] + Na+ [extracellular] → arginine [extracellular] + asparagine [cytosol] + Na+ [cytosol]
   Genes: SLC7A6
   Evidence: PMID 14770309, 14770310
   MetaNetX MNXR105879

731. MAR05935
   arginine [extracellular] + valine [cytosol] → arginine [cytosol] + valine [extracellular]
   Genes: SLC7A9 and SLC7A6 and SLC3A1
   Evidence: PMID 14770309, 14770310
   MetaNetX MNXR105931 Closed in the default model.

732. MAR05888
   arginine [cytosol] + Na+ [extracellular] + valine [extracellular] → arginine [extracellular] + Na+ [cytosol] + valine [cytosol]
   Genes: SLC7A6
   Evidence: PMID 14770309, 14770310
   MetaNetX MNXR105884

733. MAR05936
   arginine [extracellular] + threonine [cytosol] → arginine [cytosol] + threonine [extracellular]
   Genes: SLC7A9 and SLC7A6 and SLC3A1
   Evidence: PMID 14770309, 14770310
   MetaNetX MNXR105932 Closed in the default model.

734. MAR05893
   arginine [cytosol] + Na+ [extracellular] + threonine [extracellular] → arginine [extracellular] + Na+ [cytosol] + threonine [cytosol]
   Genes: SLC7A6
   Evidence: PMID 14770309, 14770310
   MetaNetX MNXR105889

735. MAR05937
   arginine [extracellular] + homoserine [cytosol] → arginine [cytosol] + homoserine [extracellular]
   Genes: SLC7A9 and SLC7A6 and SLC3A1
   Evidence: PMID 14770309, 14770310
   MetaNetX MNXR105933 Closed in the default model.

736. MAR05898
   arginine [cytosol] + homoserine [extracellular] + Na+ [extracellular] → arginine [extracellular] + homoserine [cytosol] + Na+ [cytosol]
   Genes: SLC7A6
   Evidence: PMID 14770309, 14770310
   MetaNetX MNXR105894

737. MAR05938
   arginine [extracellular] + isoleucine [cytosol] → arginine [cytosol] + isoleucine [extracellular]
   Genes: SLC7A9 and SLC7A6 and SLC3A1
   Evidence: PMID 14770309, 14770310
   MetaNetX MNXR105934 Closed in the default model.

738. MAR05903
   arginine [cytosol] + isoleucine [extracellular] + Na+ [extracellular] → arginine [extracellular] + isoleucine [cytosol] + Na+ [cytosol]
   Genes: SLC7A6
   Evidence: PMID 14770309, 14770310
   MetaNetX MNXR105899

739. MAR08629
   arginine [extracellular] + Na+ [extracellular] → arginine [cytosol] + Na+ [cytosol]
   Genes: SLC6A14
   MetaNetX MNXR95955 Closed in the default model.

740. MAR06299
   arginine [cytosol] + lysine [mitochondria] + H+ [inner mitochondria] → arginine [mitochondria] + H+ [mitochondria] + lysine [cytosol]
   Genes: SLC25A2
   Evidence: PMID 14598172
   MetaNetX MNXR106275 Closed in the default model.

741. MAR06300
   arginine [mitochondria] + lysine [cytosol] + H+ [inner mitochondria] → arginine [cytosol] + H+ [mitochondria] + lysine [mitochondria]
   Genes: SLC25A2
   Evidence: PMID 14598172
   MetaNetX MNXR106279 Closed in the default model.

742. MAR06308
   arginine [cytosol] + ornithine [mitochondria] + H+ [inner mitochondria] → arginine [mitochondria] + H+ [mitochondria] + ornithine [cytosol]
   Genes: SLC25A15 or SLC25A2
   Evidence: PMID 14598172
   MetaNetX MNXR106283

743. MAR06307
   arginine [mitochondria] + ornithine [cytosol] + H+ [inner mitochondria] → arginine [cytosol] + H+ [mitochondria] + ornithine [mitochondria]
   Genes: SLC25A15 or SLC25A2
   Evidence: PMID 14598172
   MetaNetX MNXR106280 Closed in the default model.

744. MAR06310
   arginine [cytosol] + histidine [mitochondria] + H+ [inner mitochondria] → arginine [mitochondria] + H+ [mitochondria] + histidine [cytosol]
   Genes: SLC25A2
   Evidence: PMID 14598172
   MetaNetX MNXR106286 Closed in the default model.

745. MAR06309
   arginine [mitochondria] + H+ [cytosol] + histidine [cytosol] → arginine [cytosol] + H+ [mitochondria] + histidine [mitochondria]
   Genes: SLC25A2
   Evidence: PMID 14598172
   MetaNetX MNXR100651 Closed in the default model.

746. MAR06312
   arginine [cytosol] + citrulline [mitochondria] + H+ [inner mitochondria] → arginine [mitochondria] + citrulline [cytosol] + H+ [mitochondria]
   Genes: SLC25A2
   Evidence: PMID 14598172
   MetaNetX MNXR106290 Closed in the default model.

747. MAR06311
   arginine [mitochondria] + citrulline [cytosol] + H+ [cytosol] → arginine [cytosol] + citrulline [mitochondria] + H+ [mitochondria]
   Genes: SLC25A2
   Evidence: PMID 14598172
   MetaNetX MNXR106281 Closed in the default model.

748. MAR06323
   arginine [cytosol] + H+ [inner mitochondria] → arginine [mitochondria] + H+ [mitochondria]
   Genes: SLC25A15 or SLC25A2
   Evidence: PMID 14598172, 18406340
   MetaNetX MNXR95954 Closed in the default model.

749. MAR06324
   arginine [mitochondria] + H+ [cytosol] → arginine [cytosol] + H+ [mitochondria]
   Genes: SLC25A15 or SLC25A2
   Evidence: PMID 14598172, 8132483
   MetaNetX MNXR95954 Closed in the default model.

750. Arginine Mitochondrial Transport via Ornithine Carrier (MAR00079), EC 4.3.2.1
   arginine [cytosol] + H+ [mitochondria] → arginine [mitochondria] + H+ [cytosol]
   Genes: SLC25A15 or SLC25A2
   Evidence: PMID 14598172
   MetaNetX MNXR95954 Closed in the default model.

751. Transport of Glutamine by Y+Lat1 Or Y+Lat2 with Symporter of H (MAR06897)
   arginine [cytosol] + glutamine [extracellular] + H+ [extracellular] → arginine [extracellular] + glutamine [cytosol] + H+ [cytosol]
   Genes: (SLC7A6 and SLC3A2) or (SLC7A7 and SLC3A2)
   Evidence: PMID 11546643, 18195088
   MetaNetX MNXR100264

752. MAR09592
   arginine [extracellular] + chloride [extracellular] + 2 Na+ [extracellular] → arginine [cytosol] + chloride [cytosol] + 2 Na+ [cytosol]
   Genes: SLC6A9 or SLC6A14 Closed in the default model.

753. Transport of L-Histidine by Y+Lat1 Or Y+Lat2 Transporters (MAR07102)
   arginine [cytosol] + histidine [extracellular] + Na+ [extracellular] → arginine [extracellular] + histidine [cytosol] + Na+ [cytosol]
   Genes: (SLC7A6 and SLC3A2) or (SLC7A7 and SLC3A2)
   Evidence: PMID 11546643, 18195088
   MetaNetX MNXR100650

754. Arginine Transport by B0At3 (MAR09871)
   arginine [extracellular] + chloride [extracellular] + Na+ [extracellular] → arginine [cytosol] + chloride [cytosol] + Na+ [cytosol]
   Genes: CLTRN and SLC6A18 Closed in the default model.

755. Transport of Histidine by Y+Lat1 Or Y+Lat2 with Symporter of H (MAR07105)
   arginine [cytosol] + H+ [extracellular] + histidine [extracellular] → arginine [extracellular] + H+ [cytosol] + histidine [cytosol]
   Genes: (SLC7A6 and SLC3A2) or (SLC7A7 and SLC3A2)
   Evidence: PMID 11546643, 18195088
   MetaNetX MNXR100651

756. Putrescine Export via Putrescine/Arginine Exchanger (MAR11804), EC 3.6.3.44
   arginine [extracellular] + putrescine [cytosol] → arginine [cytosol] + putrescine [extracellular]
   Genes: SLC7A7 and SLC3A2

757. Transport of Leucine by Y+Lat1 Or Y+Lat2 with Symporter of H (MAR07151)
   arginine [cytosol] + H+ [extracellular] + leucine [extracellular] → arginine [extracellular] + H+ [cytosol] + leucine [cytosol]
   Genes: (SLC7A6 and SLC3A2) or (SLC7A7 and SLC3A2)
   Evidence: PMID 11546643, 18195088
   MetaNetX MNXR101059

758. Transport by Y+Lat-2 into Extracellular Space (MAR11810)
   arginine [extracellular] + N1-acetylspermidine [cytosol] → arginine [cytosol] + N1-acetylspermidine [extracellular]
   Genes: SLC7A6 and SLC3A2
   Evidence: PMID 18660501

759. Transport of Methionine by Y+Lat1 Or Y+Lat2 with Symporter of H (MAR07153)
   arginine [cytosol] + H+ [extracellular] + methionine [extracellular] → arginine [extracellular] + H+ [cytosol] + methionine [cytosol]
   Genes: (SLC7A6 and SLC3A2) or (SLC7A7 and SLC3A2)
   Evidence: PMID 11546643, 18195088
   MetaNetX MNXR101494

760. MAR05073
   methionine [cytosol] → methionine [extracellular]
   Genes: (SLC7A8 and SLC3A2) or SLC7A2 or SLC7A5 or SLC36A1 or SLC7A1 or SLC43A1 or SLC7A7 or SLC7A3 or SLC43A2
   Evidence: PMID 12930836, 16288981, 911815, 10049700, 10574970, 11389679, 11557028, 11564694, 12824232, 14574404
   MetaNetX MNXR101493 Closed in the default model.

761. MAR05324
   methionine [extracellular] + Na+ [extracellular] → methionine [cytosol] + Na+ [cytosol]
   Genes: SLC6A15 or SLC38A1 or SLC38A2 or SLC38A4 or SLC6A19 or SLC22A5 or SLC6A14
   Evidence: PMID 12845534
   MetaNetX MNXR101492 Closed in the default model.

762. MAR05461
   glycine [cytosol] + methionine [extracellular] ⇌ glycine [extracellular] + methionine [cytosol]
   Genes: SLC7A5
   Evidence: PMID 14770309, 14770310
   MetaNetX MNXR105506

763. MAR05076
   glycine [extracellular] → glycine [cytosol]
   Genes: (SLC7A8 and SLC3A2) or SLC7A2 or SLC7A5 or SLC36A1 or SLC7A10 or SLC7A1 or SLC43A1 or SLC7A7 or SLC6A18 or SLC7A3 or SLC43A2
   Evidence: PMID 12930836, 16288981, 911815, 10049700, 10574970, 11389679, 11557028, 11564694, 12824232, 14574404
   MetaNetX MNXR100368 Closed in the default model.

764. MAR05459
   glutamine [cytosol] + glycine [extracellular] ⇌ glutamine [extracellular] + glycine [cytosol]
   Genes: SLC7A5
   Evidence: PMID 14770309, 14770310
   MetaNetX MNXR105505

765. MAR05308
   glutamine [extracellular] + Na+ [extracellular] → glutamine [cytosol] + Na+ [cytosol]
   Genes: SLC6A15 or SLC1A5 or SLC38A1 or SLC38A2 or SLC38A4 or SLC6A19 or SLC6A14
   Evidence: PMID 12845534, 10823827, 11452978, 15632147
   MetaNetX MNXR100261 Closed in the default model.

766. MAR05078
   glutamine [cytosol] → glutamine [extracellular]
   Genes: (SLC7A8 and SLC3A2) or SLC7A2 or SLC7A5 or SLC36A1 or SLC7A1 or SLC43A1 or SLC7A7 or SLC7A3 or SLC43A2
   Evidence: PMID 12930836, 16288981, 911815, 10049700, 10574970, 11389679, 11557028, 11564694, 12824232, 14574404
   MetaNetX MNXR100259 Closed in the default model.